AGORA2 Acinetobacter baumannii NIPH 1362: Benzoate degradation
Organism: Acinetobacter baumannii NIPH 1362
11 reactions and 18 genes.

1. 2-Oxo-2,5-dihydrofuran-5-acetate delta3-delat2-isomerase (25K5O2AI), EC 5.3.3.4
   Muconolactone ⇌ 5-Oxo-4,5-dihydrofuran-2-acetate  (cytosol)
   Genes: F982_RS09430

2. 3-oxoadipate enol-lactone hydrolase (OXOAEL), EC 3.1.1.24
   5-Oxo-4,5-dihydrofuran-2-acetate + H2O → 3-Oxoadipate + H+  (cytosol)
   Genes: F982_RS09405 or F982_RS09225

3. protocatechuate 3,4-dioxygenase (34DCCBR), EC 1.13.11.3
   Protocatechuate + O2 → 3-Carboxy-cis,cis-muconate + 2 H+  (cytosol)
   Genes: F982_RS09245 or F982_RS09240

4. 2-Carboxy-2,5-dihydro-5-oxofuran-2-acetate lyase (decyclizing) (PCAB), EC 5.5.1.2
   2-Carboxy-2,5-dihydro-5-oxofuran-2-acetate ⇌ 3-Carboxy-cis,cis-muconate + H+  (cytosol)
   Genes: F982_RS09220

5. 3-oxoadipyl-CoA thiolase (3OXCOAT), EC 2.3.1.174
   CoA + 3-Oxoadipyl-CoA → Acetyl-CoA + Succinyl-CoA  (cytosol)

6. benzoate 1,2-dioxygenase (BZ12DOX), EC 1.14.12.10
   benzoate + H+ + NADH + O2 → cis-1,2-dihydroxycyclohexa-3,5-diene-1-carboxylate + NAD+  (cytosol)
   Genes: (F982_RS13115 or F982_RS10250) or (F982_RS10245 or F982_RS09355 or F982_RS13110)

7. 1,2-dihydrodihydroxybenzoate dehydrogenase (BZDIOLDH), EC 1.3.1.25
   cis-1,2-dihydroxycyclohexa-3,5-diene-1-carboxylate + NAD+ → Catechol + CO2 + H+ + NADH  (cytosol)
   Genes: F982_RS13125

8. catechol 1,2-dioxygenase (CATDOX), EC 1.13.11.1
   Catechol + O2 → cis,cis-Muconate + H+  (cytosol)
   Genes: F982_RS09425

9. muconate cycloisomerase (MUCCYCI), EC 5.5.1.1
   cis,cis-Muconate + H+ ⇌ mucolactone  (cytosol)
   Genes: F982_RS09435 or F982_RS05965

10. Benzoate 1,2-dioxygenase, NADP (BZ12DOXy), EC 1.14.12.10
   benzoate + H+ + NADPH + O2 → cis-1,2-dihydroxycyclohexa-3,5-diene-1-carboxylate + NADP+  (cytosol)
   Genes: (F982_RS13115 or F982_RS10250) or (F982_RS10245 or F982_RS09355 or F982_RS13110)

11. 4-carboxymuconolactone decarboxylase (CMLDC), EC 4.1.1.44
   2-Carboxy-2,5-dihydro-5-oxofuran-2-acetate + H+ → 5-Oxo-4,5-dihydrofuran-2-acetate + CO2  (cytosol)
   Genes: F982_RS12300 or F982_RS09235 or F982_RS06600